One subsystem of L_lactis_NZ9000 (DriesClose/Validation-PaRMMoSaHN), a genome-scale metabolic model of an organism or community that the file does not name: 3 reactions and 3 genes.

reaction | equation | compartment | EC | gene rule | PMID
Chorismate pyruvatemutase | Chorismate -> Prephenate | cytosol | 5.4.99.5 | KDHFCO_09950 | -
L-arogenate:2-oxoglutarate aminotransferase | Oxaloacetate + Pretyrosine <-> L-Aspartate + Prephenate | cytosol | 2.6.1.78 | KDHFCO_00365 or KDHFCO_10455 | -
L-arogenate:2-oxoglutarate aminotransferase | 2-Oxoglutarate + Pretyrosine <-> L-Glutamate + Prephenate | cytosol | 2.6.1.79 | KDHFCO_00365 or KDHFCO_10455 | -

Subsystem: L-tyrosine biosynthesis III